De Novo Triacylglycerol Biosynthesis TG(15:0/22:5(7Z,10Z,13Z,16Z,19Z)/24:0) (SMP0089126, PW090145)

Organism: Rattus norvegicus
Category: Metabolic

Steps:
1. NADH + Dihydroxyacetone phosphate + Hydrogen Ion => NAD + Glycerol 3-phosphate; enzyme: Glycerol-3-phosphate dehydrogenase [NAD(+)], cytoplasmic (Gpd1l)
2. Pentadecanoyl-CoA + Glycerol 3-phosphate => Coenzyme A + LPA(15:0/0:0); enzyme: Glycerol-3-phosphate acyltransferase 2, mitochondrial (Gpat2)
3. Transport: LPA(15:0/0:0) [Mitochondrial Outer Membrane] => LPA(15:0/0:0) [Endoplasmic Reticulum Membrane]
4. Clupanodonoyl-CoA + LPA(15:0/0:0) => Coenzyme A + PA(15:0/22:5(7Z,10Z,13Z,16Z,19Z)); enzyme: 1-acylglycerol-3-phosphate O-acyltransferase 1
5. Water + PA(15:0/22:5(7Z,10Z,13Z,16Z,19Z)) => DG(15:0/22:5(7Z,10Z,13Z,16Z,19Z)/0:0) + Phosphate; enzyme: Lipin 2
6. Tetracosanoyl-CoA + DG(15:0/22:5(7Z,10Z,13Z,16Z,19Z)/0:0) => Coenzyme A + TG(15:0/22:5(7Z,10Z,13Z,16Z,19Z)/24:0); enzyme: Diacylglycerol O-acyltransferase (Dgat1)

Linked pathways:
Glycolysis via Dihydroxyacetone phosphate

Proteins:
Glycerol-3-phosphate dehydrogenase [NAD(+)] (Gpd1l, D3ZAP9); Glycerol-3-phosphate acyltransferase 2, mitochondrial (Gpat2, D3ZI76); 1-acylglycerol-3-phosphate O-acyltransferase 1; Lipin 2; Diacylglycerol O-acyltransferase 1 (Dgat1, Q9ERM3)

Metabolites:
Clupanodonoyl-CoA; Coenzyme A; DG(15:0/22:5(7Z,10Z,13Z,16Z,19Z)/0:0); Dihydroxyacetone phosphate; Glycerol 3-phosphate; Hydrogen Ion; LPA(15:0/0:0); NAD; NADH; PA(15:0/22:5(7Z,10Z,13Z,16Z,19Z)); Pentadecanoyl-CoA; Phosphate; TG(15:0/22:5(7Z,10Z,13Z,16Z,19Z)/24:0); Tetracosanoyl-CoA; Water

Summary:
A triglyceride (TG, triacylglycerol, TAG, or triacylglyceride) is an ester derived from glycerol and three fatty acids. Triglycerides are the main constituents of body fat in humans and other animals, as well as vegetable fat. They are also present in the blood to enable the bidirectional transference of adipose fat and blood glucose from the liver, and are a major component of human skin oils (Wikipedia). De novo biosynthesis of triglycerides is also known as the phosphatidic acid pathway, and it is mainly associated with the liver and adipose tissue. All membrane-localized enzymes are coloured dark green in the image. First, dihydroxyacetone phosphate (or glycerone phosphate) from glycolysis is used by the cytosolic enzyme glycerol-3-phosphate dehydrogenase [NAD(+)] to synthesize sn-glycerol 3-phosphate. Second, the mitochondrial outer membrane enzyme glycerol-3-phosphate acyltransferase esterifies an acyl-group to the sn-1 position of sn-glycerol 3-phosphate to form 1-acyl-sn-glycerol 3-phosphate (lysophosphatidic acid or LPA). The next three steps are localized to the endoplasmic reticulum membrane. The enzyme 1-acyl-sn-glycerol-3-phosphate acyltransferase converts LPA into phosphatidic acid (1,2-diacyl-sn-glycerol 3-phosphate) by esterifying an acyl-group to the sn-2 position of the glycerol backbone. Next, magnesium-dependent phosphatidate phosphatase catalyzes the conversion of phosphatidic acid into diacylglycerol. Last, the enzyme diacylglycerol O-acyltransferase synthesizes triacylglycerol from diacylglycerol and a fatty acyl-CoA.